Valine, leucine and isoleucine degradation in Youngiibacter fragilis
Subsystem of Youngiibacter_fragilis_232_101_SEED_model (sandialabs/RetSynth), a genome-scale metabolic model of Youngiibacter fragilis. It holds 6 reactions and 18 genes.
The model file names no subsystems; reactions are grouped by the subsystem or pathway that their identifiers have in BiGG, VMH, KEGG or MetaCyc, so a group may be only a fragment of its pathway.

reaction | equation | compartment | EC | gene rule | PMID
rxn02933_c0: (2S,3S)-3-hydroxy-2-methylbutanoyl-CoA:NAD+ oxidoreductase | 2-methyl-3-hydroxy-butyryl-CoA + NAD <-> H+ + 2-Methylacetoacetyl-CoA + NADH | cytosol_0 | 1.1.1.35 | (kb|g.216537.CDS.1203 or kb|g.216537.CDS.1457 or kb|g.216537.CDS.3163 or kb|g.216537.CDS.403) and kb|g.216537.CDS.1457 | -
rxn00676_c0: Propanoyl-CoA:acetyl-CoA C-acyltransferase | Propionyl-CoA + Acetyl-CoA <-> 2-Methylacetoacetyl-CoA + CoA | cytosol_0 | 2.3.1.16 | (kb|g.216537.CDS.3702 or kb|g.216537.CDS.1625 or kb|g.216537.CDS.2851 or kb|g.216537.CDS.1537 or kb|g.216537.CDS.240 or kb|g.216537.CDS.3116 or kb|g.216537.CDS.492 or kb|g.216537.CDS.858 or kb|g.216537.CDS.133 or kb|g.216537.CDS.211 or kb|g.216537.CDS.866) or kb|g.216537.CDS.275 | -
rxn00806_c0: L-Leucine:2-oxoglutarate aminotransferase | 2-Oxoglutarate + L-Leucine <-> 4MOP + L-Glutamate | cytosol_0 | 2.6.1.6 | kb|g.216537.CDS.3485 or kb|g.216537.CDS.1437 | -
rxn01575_c0: L-Isoleucine:2-oxoglutarate aminotransferase | 2-Oxoglutarate + L-Isoleucine <-> 3MOP + L-Glutamate | cytosol_0 | 2.6.1.42 | kb|g.216537.CDS.3485 or kb|g.216537.CDS.1437 | -
rxn00903_c0: L-Valine:2-oxoglutarate aminotransferase | 2-Oxoglutarate + L-Valine <-> 3-Methyl-2-oxobutanoate + L-Glutamate | cytosol_0 | 2.6.1.6 | kb|g.216537.CDS.3485 or kb|g.216537.CDS.1437 | -
rxn02934_c0: (2S,3S)-3-Hydroxy-2-methylbutanoyl-CoA hydro-liase | 2-methyl-3-hydroxy-butyryl-CoA <-> H2O + Tiglyl-CoA | cytosol_0 | 4.2.1.17 | kb|g.216537.CDS.1457 | -